One subsystem of Stanieria-Cyanosphaera (paromita98/RECONSTRUCTION-OF-GENOME-SCALE-METABOLIC-MODEL), a genome-scale metabolic model of Stanieria cyanosphaera: 9 reactions and 1 gene.

1. Acetamide amidohydrolase, EC 3.5.1.4
   H2O + Acetamide => NH3 + Acetate  (cytosol)

2. L-Arginine:oxygen 2-oxidoreductase (decarboxylating), EC 1.13.12.1
   O2 + L-Arginine => H2O + CO2 + 4-Guanidinobutanamide  (cytosol)
   Genes: NC_019748_1_1003363_1001930

3. 4-Guanidinobutanamide amidohydrolase, EC 3.5.1.4
   H2O + 4-Guanidinobutanamide => NH3 + 4-Guanidinobutanoate  (cytosol)

4. 4-Guanidinobutanoate amidinohydrolase, EC 3.5.3.7
   H2O + 4-Guanidinobutanoate => Urea + GABA  (cytosol)

5. 2-phenylacetamide amidohydrolase, EC 3.5.1.4
   H2O + H+ + 2-Phenylacetamide => NH3 + PACT  (cytosol)

6. Indole-3-acetamide amidohydrolase, EC 3.5.1.4
   H2O + Indole-3-acetamide => NH3 + Indoleacetate  (cytosol)

7. AMID5, EC 3.5.1.4
   H2O + Acrylamide => NH3 + Acrylate  (cytosol)

8. Acylamide aminohydrolase, EC 3.5.1.4
   H2O + Benzamide => NH3 + Benzoate  (cytosol)

9. Monocarboxylic acid amide amidohydrolase, EC 3.5.1.4
   H2O + Monocarboxylic acid amide => NH3 + Carboxylic acid  (cytosol)

Subsystem: L-arginine degradation X (arginine monooxygenase pathway)